SRR9275264.asm1 (Gibbons-Lab/2021_microbiome_course_data): Transport
Organism: an organism or community that the file does not name
157 reactions and 105 genes.
The model file names no subsystems; reactions are grouped by the subsystem or pathway that their identifiers have in BiGG, VMH, KEGG or MetaCyc, so a group may be only a fragment of its pathway.

- 3 methylbutanoic acid [cytosol] + H+ [cytosol] ⇌ 3 methylbutanoic acid [extracellular space] + H+ [extracellular space]. 3 methylbutanoic acid transport H symport, no gene assigned.
- 4-Hydroxy-benzyl alcohol [extracellular space] ⇌ 4-Hydroxy-benzyl alcohol [cytosol]. MNXR68734, no gene assigned.
- Trans 4 Hydroxy L proline [extracellular space] ⇌ Trans 4 Hydroxy L proline [cytosol]. Trans-4-Hydroxy-L-proline transport (transport mechanism unknown - evidence from biolog data), no gene assigned.
- 5-Methylthio-D-ribose [extracellular space] + H+ [extracellular space] → 5-Methylthio-D-ribose [cytosol] + H+ [cytosol]. 5 Methylthio D ribose transport inout via proton symport, no gene assigned.
- L Arabinitol [extracellular space] ⇌ L Arabinitol [cytosol]. L arabinitol transport via passive diffusion, no gene assigned.
- Acetoacetate [extracellular space] ⇌ Acetoacetate [cytosol]. Acetoacetate transport (transport mechanism unknown - evidence from biolog data), no gene assigned.
- N-Acetyl-D-glucosamine [extracellular space] + Phosphoenolpyruvate [cytosol] → N-Acetyl-D-glucosamine 6-phosphate [cytosol] + Pyruvate [cytosol]. N-Acetyl-D-glucosamine transport via PEP:Pyr PTS, encoded by k141_13_16 or k141_34_87 or (k141_13_16 and k141_34_87).
- D-Galactose [extracellular space] + Phosphoenolpyruvate [cytosol] ⇌ D-Galactose 6-phosphate [cytosol] + Pyruvate [cytosol]. Galactose transport via PTS, encoded by k141_34_87.
- L-Alanine [extracellular space] + ATP [cytosol] + H2O [cytosol] → ADP [cytosol] + L-Alanine [cytosol] + H+ [cytosol] + Phosphate [cytosol]. L-alanine transport via ABC system, encoded by k141_18_53 or k141_20_4 or k141_22_53 or k141_34_19 or (k141_32_11 and k141_32_12).
- Arbutin 6-phosphate [extracellular space] ⇌ Arbutin 6-phosphate [cytosol]. ARBT6Pt, no gene assigned.
- Arbutin [extracellular space] + Phosphoenolpyruvate [cytosol] → Arbutin 6-phosphate [cytosol] + Pyruvate [cytosol]. Arbutin transport via PEPPyr PTS, encoded by k141_34_87 or (k141_13_16 and k141_34_87).
- L-Arabinose [extracellular space] + ATP [cytosol] + H2O [cytosol] → ADP [cytosol] + L-Arabinose [cytosol] + H+ [cytosol] + Phosphate [cytosol]. L-arabinose transport via ABC system (EC 3.6.3.17), encoded by k141_17_14 or (k141_34_50 and k141_37_207 and k141_51_120).
- L-Arabinose [extracellular space] + H+ [extracellular space] → L-Arabinose [cytosol] + H+ [cytosol]. L-arabinose transport via proton symport, encoded by k141_13_17 or k141_34_50.
- L-Asparagine [extracellular space] + H+ [extracellular space] → L-Asparagine [cytosol] + H+ [cytosol]. L asparagine reversible transport via proton symport, encoded by k141_29_124.
- L-Aspartate [extracellular space] + ATP [cytosol] + H2O [cytosol] → ADP [cytosol] + L-Aspartate [cytosol] + H+ [cytosol] + Phosphate [cytosol]. L-aspartate transport via ABC system (EC 3.6.3.21), encoded by k141_18_53 or k141_20_4 or k141_22_53 or k141_34_19 or (k141_18_53 and k141_22_53).
- L-Aspartate [extracellular space] + H+ [extracellular space] → L-Aspartate [cytosol] + H+ [cytosol]. L aspartate reversible transport via proton symport, encoded by k141_29_124.
- Beta-Alanine [extracellular space] + H+ [extracellular space] → Beta-Alanine [cytosol] + H+ [cytosol]. Beta Alanine transport in via proton symport, encoded by k141_29_163.
- ATP [cytosol] + Biotin [extracellular space] + H2O [cytosol] → ADP [cytosol] + Biotin [cytosol] + H+ [cytosol] + Phosphate [cytosol]. Biotin ABC transporter, encoded by k141_18_87.
- Benzaldehyde [cytosol] ⇌ Benzaldehyde [extracellular space]. Benzaldehyde transport, no gene assigned.
- ATP [cytosol] + Calcium [cytosol] + H2O [cytosol] → ADP [cytosol] + Calcium [extracellular space] + H+ [cytosol] + Phosphate [cytosol]. Calcium efflux  via ABC system (EC 3.6.3.8), encoded by k141_14_129.
- ATP [cytosol] + Cadmium [cytosol] + H2O [cytosol] → ADP [cytosol] + Cadmium [extracellular space] + H+ [cytosol] + Phosphate [cytosol]. Cadmium transport out via ABC system (EC 3.6.3.3, 3.6.3.46), encoded by k141_14_10.
- ATP [cytosol] + Cellobiose [extracellular space] + H2O [cytosol] → ADP [cytosol] + Cellobiose [cytosol] + H+ [cytosol] + Phosphate [cytosol]. Cellobiose transport via ATP transporter, encoded by k141_3_16 and k141_40_65 and k141_51_53.
- ATP [cytosol] + Choline [extracellular space] + H2O [cytosol] → ADP [cytosol] + Choline [cytosol] + H+ [cytosol] + Phosphate [cytosol]. Choline transport via ABC system, encoded by k141_29_55 and k141_34_59 and k141_46_9.
- 4-Cresol [cytosol] → 4-Cresol [extracellular space]. Cresol transport via diffusion, no gene assigned.
- ATP [cytosol] + L-Cysteine [extracellular space] + H2O [cytosol] → ADP [cytosol] + L-Cysteine [cytosol] + H+ [cytosol] + Phosphate [cytosol]. L-cysteine transport via ABC system (EC 3.6.3.21), encoded by k141_18_53 or k141_20_4 or k141_22_53 or k141_34_19 or (k141_18_51 and k141_18_53).
- Chloride [extracellular space] ⇌ Chloride [cytosol]. Major Facilitator(MFS) TCDB:2.A.1.14.6, no gene assigned.
- D-Alanine [extracellular space] + H+ [extracellular space] → D-Alanine [cytosol] + H+ [cytosol]. D-alanine transport via proton symport, encoded by k141_34_17 or k141_34_21.
- Dextrin [extracellular space] + H+ [extracellular space] → Dextrin [cytosol] + H+ [cytosol]. Dextrin transport in via proton symport, no gene assigned.
- Ala L asp L [extracellular space] + ATP [cytosol] + H2O [cytosol] → ADP [cytosol] + Ala L asp L [cytosol] + H+ [cytosol] + Phosphate [cytosol]. Dipeptide transport via ABC system  ala asp, encoded by k141_51_101 and k141_51_55 and k141_51_56.
- ATP [cytosol] + Gly glu L [extracellular space] + H2O [cytosol] → ADP [cytosol] + Gly glu L [cytosol] + H+ [cytosol] + Phosphate [cytosol]. Dipeptide transport via ABC system  gly glu, encoded by k141_51_101 and k141_51_55 and k141_51_56.
- ATP [cytosol] + H2O [cytosol] + Met L ala L C8H16N2O3S [extracellular space] → ADP [cytosol] + H+ [cytosol] + Met L ala L C8H16N2O3S [cytosol] + Phosphate [cytosol]. Dipeptide transport via ABC system  met ala, encoded by k141_51_101 and k141_51_55 and k141_51_56.
- ATP [cytosol] + Gly asp L [extracellular space] + H2O [cytosol] → ADP [cytosol] + Gly asp L [cytosol] + H+ [cytosol] + Phosphate [cytosol]. Dipeptide transport via ABC system  gly asp, encoded by k141_51_101 and k141_51_55 and k141_51_56.
- ATP [cytosol] + Gly pro L C7H12N2O3 [extracellular space] + H2O [cytosol] → ADP [cytosol] + Gly pro L C7H12N2O3 [cytosol] + H+ [cytosol] + Phosphate [cytosol]. Dipeptide transport via ABC system  gly pro L, encoded by k141_51_101 and k141_51_55 and k141_51_56.
- ATP [cytosol] + Cys Gly [extracellular space] + H2O [cytosol] → ADP [cytosol] + Cys Gly [cytosol] + H+ [cytosol] + Phosphate [cytosol]. Dipeptide transport via ABC system  cgly, encoded by k141_51_101 and k141_51_55 and k141_51_56.
- Ala L glu L [extracellular space] + ATP [cytosol] + H2O [cytosol] → ADP [cytosol] + Ala L glu L [cytosol] + H+ [cytosol] + Phosphate [cytosol]. Dipeptide transport via ABC system  ala glu, encoded by k141_51_101 and k141_51_55 and k141_51_56.
- ATP [cytosol] + Gly asn L [extracellular space] + H2O [cytosol] → ADP [cytosol] + Gly asn L [cytosol] + H+ [cytosol] + Phosphate [cytosol]. Dipeptide transport via ABC system  gly asn, encoded by k141_51_101 and k141_51_55 and k141_51_56.
- 5'-deoxyribose [cytosol] → 5'-deoxyribose [extracellular space]. 5-Deoxy-D-ribose transport by diffusion, no gene assigned.
- H+ [extracellular space] + D-Serine [extracellular space] → H+ [cytosol] + D-Serine [cytosol]. D-serine transport via proton symport, encoded by k141_34_17 or k141_34_21.
- 1-deoxy-D-xylulose [extracellular space] ⇌ 1-deoxy-D-xylulose [periplasm]. 1-deoxy-d-xyluose transport, no gene assigned.
- ATP [cytosol] + Fe2+ [extracellular space] + H2O [cytosol] → ADP [cytosol] + Fe2+ [cytosol] + H+ [cytosol] + Phosphate [cytosol]. Iron (II) transport via ABC system, encoded by k141_29_102 or k141_29_135 or k141_37_39 or k141_40_76.
- ATP [cytosol] + Iron (Fe3+) [extracellular space] + H2O [cytosol] → ADP [cytosol] + Iron (Fe3+) [cytosol] + H+ [cytosol] + Phosphate [cytosol]. Iron (III) transport via ABC system (EC 3.6.3.30), encoded by k141_29_135 or k141_34_221 or k141_37_80 or k141_3_20 or k141_8_30.
- Iron (Fe3+) [extracellular space] ⇌ Iron (Fe3+) [cytosol]. Ferric iron uptake, plasma membrane, encoded by k141_30_30.
- ATP [cytosol] + 2 Citrate [extracellular space] + Iron (Fe3+) [extracellular space] + H2O [cytosol] → ADP [cytosol] + 2 Citrate [cytosol] + Iron (Fe3+) [cytosol] + H+ [cytosol] + Phosphate [cytosol]. Iron  III  dicitrate transport via ABC system, encoded by k141_18_63 or k141_37_39 or k141_8_41.
- D-Fructose [extracellular space] + Phosphoenolpyruvate [cytosol] → D-Fructose 1-phosphate [cytosol] + Pyruvate [cytosol]. D-fructose transport via PEP:Pyr PTS, encoded by k141_34_87.
- D-Fructose [periplasm] + H+ [periplasm] → D-Fructose [cytosol] + H+ [cytosol]. D-fructose transport in via proton symport (periplasm), encoded by k141_13_17.
- Galactitol [extracellular space] + Phosphoenolpyruvate [cytosol] → Galactitol 1-phosphate [cytosol] + Pyruvate [cytosol]. Galactitol transport via PEP:Pyr PTS, encoded by k141_34_87.
- ATP [cytosol] + D-Galactose [extracellular space] + H2O [cytosol] → ADP [cytosol] + D-Galactose [cytosol] + H+ [cytosol] + Phosphate [cytosol]. D-galactose transport via ABC system (EC 3.6.3.17), encoded by k141_13_9 or k141_22_65.
- D-Galactose [extracellular space] + H+ [extracellular space] → D-Galactose [cytosol] + H+ [cytosol]. D galactose transport in via proton symport, encoded by k141_13_17 or k141_37_18.
- D-Glucosamine [extracellular space] + Phosphoenolpyruvate [cytosol] → D-Glucosamine 6-phosphate [cytosol] + Pyruvate [cytosol]. D-glucosamine transport via PEP:Pyr PTS, encoded by k141_13_16 or k141_34_87.
- ATP [cytosol] + D-Glucose [extracellular space] + H2O [cytosol] → ADP [cytosol] + D-Glucose [cytosol] + H+ [cytosol] + Phosphate [cytosol]. D-glucose transport via ABC system (EC 3.6.3.17), encoded by k141_13_9 or (k141_14_124 and k141_51_121) or (k141_2_6 and k141_34_51) or (k141_14_124 and k141_17_14 and k141_51_120 and k141_51_121).
- D-Glucose [extracellular space] + Phosphoenolpyruvate [cytosol] → D-Glucose 6-phosphate [cytosol] + Pyruvate [cytosol]. D-glucose transport via PEP:Pyr PTS, encoded by k141_13_16 or k141_34_87 or (k141_13_16 and k141_34_87).
- ATP [cytosol] + L-Glutamine [extracellular space] + H2O [cytosol] → ADP [cytosol] + L-Glutamine [cytosol] + H+ [cytosol] + Phosphate [cytosol]. L-glutamine transport via ABC system (EC 3.6.3.21), encoded by k141_18_53 or k141_20_4 or k141_22_53 or k141_34_19 or k141_37_176 or (k141_18_52 and k141_20_4) or (k141_20_5 and k141_22_53) or (k141_22_54 and k141_37_176) or (k141_18_50 and k141_18_51 and k141_18_52 and k141_18_53) or (k141_18_53 and k141_22_53 and k141_22_54 and k141_22_55).
- ATP [cytosol] + Beta-1,3/1,4-glucan (Barley, n=6, Glc beta1->3,4 Glc) [extracellular space] + H2O [cytosol] → ADP [cytosol] + Beta-1,3/1,4-glucan (Barley, n=6, Glc beta1->3,4 Glc) [cytosol] + H+ [cytosol] + Phosphate [cytosol]. Glucan transport via ATP transporter, no gene assigned.
- ATP [cytosol] + Beta-1,3/1,4-glucan (Barley, n=4, Glc beta1->3,4 Glc) [extracellular space] + H2O [cytosol] → ADP [cytosol] + Beta-1,3/1,4-glucan (Barley, n=4, Glc beta1->3,4 Glc) [cytosol] + H+ [cytosol] + Phosphate [cytosol]. Glucan transport via ATP transporter, no gene assigned.
- ATP [cytosol] + L-Glutamate [extracellular space] + H2O [cytosol] → ADP [cytosol] + L-Glutamate [cytosol] + H+ [cytosol] + Phosphate [cytosol]. L-glutamate transport via ABC system (EC 3.6.3.21), encoded by k141_18_53 or k141_20_4 or k141_22_53 or k141_34_19 or (k141_18_53 and k141_22_53) or (k141_20_5 and k141_22_53).
- L-Glutamate [extracellular space] + H+ [extracellular space] → L-Glutamate [cytosol] + H+ [cytosol]. L glutamate transport via proton symport  reversible, encoded by k141_29_124.
- ATP [cytosol] + Glycerol 3-phosphate [extracellular space] + H2O [cytosol] → ADP [cytosol] + Glycerol 3-phosphate [cytosol] + H+ [cytosol] + Phosphate [cytosol]. Sn-Glycerol 3-phosphate transport via ABC system (EC 3.6.3.20), encoded by (k141_34_51 and k141_34_9) or (k141_14_124 and k141_34_51 and k141_34_9).
- ATP [cytosol] + Glycine [periplasm] + H2O [cytosol] → ADP [cytosol] + Glycine [cytosol] + H+ [cytosol] + Phosphate [cytosol]. Glycine transport via ABC system, encoded by (k141_18_52 and k141_22_53 and k141_22_55) or (k141_32_10 and k141_32_11 and k141_32_12 and k141_32_14 and k141_32_9).
- ATP [cytosol] + Reduced glutathione [extracellular space] + H2O [cytosol] → ADP [cytosol] + Reduced glutathione [cytosol] + H+ [cytosol] + Phosphate [cytosol]. Glutathione transport, encoded by k141_51_101 or (k141_18_51 and k141_18_53) or (k141_18_53 and k141_22_53) or (k141_51_101 and k141_51_54) or (k141_51_101 and k141_51_55) or (k141_37_202 and k141_37_203 and k141_51_101) or (k141_51_101 and k141_51_54 and k141_51_55).
- Hydrogen sulfide [cytosol] ⇌ Hydrogen sulfide [extracellular space]. H2s transport (diffusion), spontaneous (no gene).
- Hydrogen [cytosol] ⇌ Hydrogen [extracellular space]. Hydrogen transport, no gene assigned.
- ATP [cytosol] + H2O [cytosol] + Hexanesulfonate [extracellular space] → ADP [cytosol] + H+ [cytosol] + Hexanesulfonate [cytosol] + Phosphate [cytosol]. Hexanesulfonate transport via ABC system, encoded by k141_17_32.
- ATP [cytosol] + H2O [cytosol] + L-Histidine [extracellular space] → ADP [cytosol] + H+ [cytosol] + L-Histidine [cytosol] + Phosphate [cytosol]. L-histidine transport via ABC system (EC 3.6.3.21), encoded by k141_18_53 or k141_20_4 or k141_22_53 or k141_34_19.
- H+ [extracellular space] + L-Histidine [extracellular space] → H+ [cytosol] + L-Histidine [cytosol]. L histidine reversible transport via proton symport, encoded by k141_29_163.
- 4-Amino-5-hydroxymethyl-2-methylpyrimidine [extracellular space] + ATP [cytosol] + H2O [cytosol] → 4-Amino-5-hydroxymethyl-2-methylpyrimidine [cytosol] + ADP [cytosol] + H+ [cytosol] + Phosphate [cytosol]. Hydroxymethl pyrimidine phosphate ABC transport, encoded by k141_37_112.
- Indole 3 acetaldehyde [cytosol] ⇌ Indole 3 acetaldehyde [extracellular space]. Indoleacetaldehyde transport  extracellular, no gene assigned.
- ATP [cytosol] + H2O [cytosol] + L-Isoleucine [extracellular space] → ADP [cytosol] + H+ [cytosol] + L-Isoleucine [cytosol] + Phosphate [cytosol]. L-isoleucine transport via ABC system, encoded by k141_18_53 or k141_20_4 or k141_22_53 or k141_34_19 or (k141_32_11 and k141_32_12).
- H+ [extracellular space] + L-Isoleucine [extracellular space] → H+ [cytosol] + L-Isoleucine [cytosol]. L isoleucine reversible transport via proton symport, encoded by k141_29_79 or k141_8_22 or (k141_8_21 and k141_8_22).
- Myo-Inositol [extracellular space] ⇌ Myo-Inositol [cytosol]. Myo-Inositol transport (transport mechanism unknown - evidence from biolog data), no gene assigned.
- ATP [cytosol] + H2O [cytosol] + Myo-Inositol [extracellular space] → ADP [cytosol] + H+ [cytosol] + Myo-Inositol [cytosol] + Phosphate [cytosol]. Inositol transport in via ABC transport, encoded by k141_14_124.
- H+ [extracellular space] + Myo-Inositol [extracellular space] → H+ [cytosol] + Myo-Inositol [cytosol]. Inositol transport in via proton symport, encoded by k141_13_17 or k141_51_63.
- ATP [cytosol] + H2O [cytosol] + Lactose [extracellular space] → ADP [cytosol] + H+ [cytosol] + Lactose [cytosol] + Phosphate [cytosol]. Lactose transport via ABC system (import), encoded by (k141_2_6 and k141_34_51) or (k141_34_9 and k141_37_213).
- ATP [cytosol] + H2O [cytosol] + L-Leucine [extracellular space] → ADP [cytosol] + H+ [cytosol] + L-Leucine [cytosol] + Phosphate [cytosol]. L-leucine transport via ABC system, encoded by k141_18_53 or k141_20_4 or k141_22_53 or k141_34_19 or (k141_32_11 and k141_32_12).
- L-Leucine [periplasm] + Sodium [periplasm] ⇌ L-Leucine [cytosol] + Sodium [cytosol]. L-leucine transport in via sodium symport, encoded by k141_29_79.
- H+ [extracellular space] + L-Leucine [extracellular space] → H+ [cytosol] + L-Leucine [cytosol]. L leucine reversible transport via proton symport, encoded by k141_29_79 or k141_37_192 or k141_8_22 or (k141_8_21 and k141_8_22).
- H+ [extracellular space] + Lipoate [extracellular space] → H+ [cytosol] + Lipoate [cytosol]. Lipoate transport via proton symport, encoded by k141_20_48.
- ATP [cytosol] + H2O [cytosol] + Laminaribiose [extracellular space] → ADP [cytosol] + H+ [cytosol] + Laminaribiose [cytosol] + Phosphate [cytosol]. Laminoribiose transport via ABC-transporter, encoded by k141_13_9.
- ATP [cytosol] + H2O [cytosol] + Maltoheptaose [extracellular space] → ADP [cytosol] + H+ [cytosol] + Maltoheptaose [cytosol] + Phosphate [cytosol]. MALTHPabc, encoded by k141_14_124 and k141_51_121.
- ATP [cytosol] + H2O [cytosol] + Maltohexaose [extracellular space] → ADP [cytosol] + H+ [cytosol] + Maltohexaose [cytosol] + Phosphate [cytosol]. Maltohexaose transport via ABC system, encoded by k141_14_124 and k141_34_50 and k141_34_51 and k141_37_207.
- ATP [cytosol] + H2O [cytosol] + Maltotriose [extracellular space] → ADP [cytosol] + H+ [cytosol] + Maltotriose [cytosol] + Phosphate [cytosol]. Maltotriose transport via ABC system (EC 3.6.3), encoded by k141_13_9 or k141_34_51 or (k141_14_124 and k141_34_50 and k141_34_51 and k141_37_207).
- ATP [cytosol] + H2O [cytosol] + Maltose [extracellular space] → ADP [cytosol] + H+ [cytosol] + Maltose [cytosol] + Phosphate [cytosol]. Maltose transport via ABC system (EC 3.6.3.19), encoded by k141_13_9 or k141_14_124 or k141_34_51 or (k141_14_124 and k141_51_121) or (k141_2_5 and k141_2_6) or (k141_2_6 and k141_34_51) or (k141_34_50 and k141_34_51) or (k141_34_51 and k141_51_121) or (k141_34_50 and k141_34_51 and k141_37_207) or (k141_14_124 and k141_17_14 and k141_51_120 and k141_51_121).
- Maltose [extracellular space] + Phosphoenolpyruvate [cytosol] → Maltose 6'-phosphate [cytosol] + Pyruvate [cytosol]. Maltose transport via PEP:Pyr PTS, encoded by k141_13_16 or k141_34_87.
- D-Malate [extracellular space] ⇌ D-Malate [cytosol]. D-Malate transport (transport mechanism unknown - evidence from biolog data), no gene assigned.
- D-Mannose [extracellular space] + Phosphoenolpyruvate [cytosol] → D-Mannose 6-phosphate [cytosol] + Pyruvate [cytosol]. D-mannose transport via PEP:Pyr PTS, encoded by k141_34_87.
- ATP [cytosol] + H2O [cytosol] + Melibiose [extracellular space] → ADP [cytosol] + H+ [cytosol] + Melibiose [cytosol] + Phosphate [cytosol]. Melibiose transport via ABC system (import), encoded by k141_13_9.
- ATP [cytosol] + H2O [cytosol] + D-Methionine [extracellular space] → ADP [cytosol] + H+ [cytosol] + D-Methionine [cytosol] + Phosphate [cytosol]. D-methionine transport via ABC system, encoded by k141_46_8 or (k141_34_255 and k141_46_8) or (k141_46_8 and k141_46_9) or (k141_18_53 and k141_20_5 and k141_22_53) or (k141_46_7 and k141_46_8 and k141_46_9).
- ATP [cytosol] + H2O [cytosol] + L-Methionine Sulfoxide [extracellular space] → ADP [cytosol] + H+ [cytosol] + L-Methionine Sulfoxide [cytosol] + Phosphate [cytosol]. L-Methionine S-oxide transport via ABC system, encoded by k141_46_9 or (k141_46_7 and k141_46_9).
- ATP [cytosol] + H2O [cytosol] + L-methionine-R-sulfoxide [extracellular space] → ADP [cytosol] + H+ [cytosol] + L-methionine-R-sulfoxide [cytosol] + Phosphate [cytosol]. L-Methionine R-oxide transport via ABC system, encoded by k141_46_9 or (k141_46_7 and k141_46_9).
- ATP [cytosol] + H2O [cytosol] + L methionine R oxide [extracellular space] → ADP [cytosol] + H+ [cytosol] + L methionine R oxide [cytosol] + Phosphate [cytosol]. L methionine R oxide transport via ABC system, encoded by k141_46_8 or (k141_18_53 and k141_20_5 and k141_22_53).
- ATP [cytosol] + H2O [cytosol] + L Methionine S oxide [extracellular space] → ADP [cytosol] + H+ [cytosol] + L Methionine S oxide [cytosol] + Phosphate [cytosol]. L methionine S oxide transport via ABC system, encoded by k141_46_8 or (k141_18_53 and k141_20_5 and k141_22_53).
- ATP [cytosol] + H2O [cytosol] + L-Methionine [extracellular space] → ADP [cytosol] + H+ [cytosol] + L-Methionine [cytosol] + Phosphate [cytosol]. L-methionine transport via ABC system, encoded by k141_18_53 or k141_20_4 or k141_22_53 or k141_34_19 or k141_46_8 or k141_46_9 or (k141_46_8 and k141_46_9) or (k141_18_53 and k141_20_5 and k141_22_53) or (k141_46_7 and k141_46_8 and k141_46_9).
- D-Mannitol [extracellular space] + Phosphoenolpyruvate [cytosol] → D-Mannitol 1-phosphate [cytosol] + Pyruvate [cytosol]. Mannitol transport via PEP:Pyr PTS, encoded by k141_34_87.
- ATP [cytosol] + H2O [cytosol] + Methanesulfonate [extracellular space] → ADP [cytosol] + H+ [cytosol] + Methanesulfonate [cytosol] + Phosphate [cytosol]. Methanesulfonate transport via ABC system, encoded by k141_17_32.
- ATP [cytosol] + H2O [cytosol] + Nickel [extracellular space] → ADP [cytosol] + H+ [cytosol] + Nickel [cytosol] + Phosphate [cytosol]. Nickel transport via ABC system (EC 3.6.3.24), encoded by k141_46_8 or k141_51_103 or (k141_37_200 and k141_51_103 and k141_51_54).
- Oxalate [extracellular space] ⇌ Oxalate [cytosol]. OXAt_1, no gene assigned.
- H+ [extracellular space] + L-Phenylalanine [extracellular space] → H+ [cytosol] + L-Phenylalanine [cytosol]. L phenylalanine reversible transport via proton symport, encoded by k141_34_21 or (k141_33_38 and k141_34_17).
- ATP [cytosol] + H2O [cytosol] + Phosphate [extracellular space] → ADP [cytosol] + H+ [cytosol] + 2 Phosphate [cytosol]. Phosphate transport via ABC system (EC 3.6.3.27), encoded by k141_34_254 or k141_34_255 or k141_34_256 or (k141_34_254 and k141_34_256) or (k141_34_255 and k141_34_256) or (k141_34_253 and k141_34_255 and k141_34_256) or (k141_34_254 and k141_34_255 and k141_34_256) or (k141_34_253 and k141_34_254 and k141_34_255 and k141_34_256).
- Propanoyl phosphate [extracellular space] ⇌ Propanoyl phosphate [cytosol]. Propanoyl phosphate transport (transport mechanism unknown - evidence from biolog data), no gene assigned.
- ATP [cytosol] + H2O [cytosol] + Diphosphate [extracellular space] → ADP [cytosol] + H+ [cytosol] + Phosphate [cytosol] + Diphosphate [cytosol]. Diphosphate transport in via ABC system, encoded by k141_34_256.
- H+ [extracellular space] + Diphosphate [extracellular space] → H+ [cytosol] + Diphosphate [cytosol]. Diphosphate transporter,, encoded by k141_40_27.
- ATP [cytosol] + H2O [cytosol] + Proline-histidine-glutamine tripeptide [extracellular space] → ADP [cytosol] + H+ [cytosol] + Phosphate [cytosol] + Proline-histidine-glutamine tripeptide [cytosol]. Tripeptide Opp3 transport, encoded by k141_51_101 and k141_51_53 and k141_51_55.
- ATP [cytosol] + H2O [cytosol] + L-Proline [extracellular space] → ADP [cytosol] + H+ [cytosol] + Phosphate [cytosol] + L-Proline [cytosol]. L-proline transport via ABC system, encoded by k141_17_32 or k141_18_53 or k141_20_4 or k141_22_53 or k141_34_19 or k141_40_32.
- ATP [cytosol] + H2O [cytosol] + Putrescine [extracellular space] → ADP [cytosol] + H+ [cytosol] + Phosphate [cytosol] + Putrescine [cytosol]. Putrescine transport via ABC system (EC 3.6.3.31), encoded by k141_17_19 or k141_29_59 or k141_34_221.
- Agmatine [periplasm] + Putrescine [cytosol] ⇌ Agmatine [cytosol] + Putrescine [periplasm]. Agmatine/putrescine antiporter (periplasm), encoded by k141_34_17.
- H+ [extracellular space] + Riboflavin C17H20N4O6 [extracellular space] → H+ [cytosol] + Riboflavin C17H20N4O6 [cytosol]. Riboflavin transport in via proton symport, encoded by k141_18_87.
- L-Rhamnose [extracellular space] ⇌ L-Rhamnose [cytosol]. L-Rhamnose transport (transport mechanism unknown - evidence from biolog data), no gene assigned.
- ATP [cytosol] + H2O [cytosol] + L-Rhamnose [extracellular space] → ADP [cytosol] + H+ [cytosol] + Phosphate [cytosol] + L-Rhamnose [cytosol]. L-rhamnose transport (ATP-dependent), encoded by k141_51_101 and k141_51_104 and k141_51_53.
- ATP [cytosol] + H2O [cytosol] + Serine-glutamine-glycine tripeptide [extracellular space] → ADP [cytosol] + H+ [cytosol] + Phosphate [cytosol] + Serine-glutamine-glycine tripeptide [cytosol]. Tripeptide transport, encoded by k141_51_101 and k141_51_53 and k141_51_55.
- ATP [cytosol] + H2O [cytosol] + L-Serine [periplasm] → ADP [cytosol] + H+ [cytosol] + Phosphate [cytosol] + L-Serine [cytosol]. L-serine transport via ABC system (periplasm), encoded by k141_32_10 and k141_32_11 and k141_32_12 and k141_32_14 and k141_32_9.
- H+ [extracellular space] + L-Serine [extracellular space] → H+ [cytosol] + L-Serine [cytosol]. L serine reversible transport via proton symport, encoded by k141_29_124 or k141_34_17 or k141_34_21.
- H+ [extracellular space] + Shikimate [extracellular space] → H+ [cytosol] + Shikimate [cytosol]. SKMt2, encoded by k141_32_18.
- ATP [cytosol] + H2O [cytosol] + Iron bound extracellular staphyloferrin A [extracellular space] → ADP [cytosol] + Fe2+ [cytosol] + H+ [cytosol] + Phosphate [cytosol] + Staphyloferrin A [cytosol]. Siderophore Mediated Iron Acquisition: Staphyloferrin B transport via ABC, encoded by k141_37_39.
- ATP [cytosol] + H2O [cytosol] + Staphyloferrin A [cytosol] → ADP [cytosol] + H+ [cytosol] + Phosphate [cytosol] + Staphyloferrin A [extracellular space]. Siderophore Mediated Iron Acquisition: Staphyloferrin A export, encoded by k141_37_39.
- ATP [cytosol] + H2O [cytosol] + Spermidine [extracellular space] → ADP [cytosol] + H+ [cytosol] + Phosphate [cytosol] + Spermidine [cytosol]. Spermidine transport via ABC system (EC 3.6.3.31), encoded by k141_17_19 or k141_29_59 or k141_34_221.
- ATP [cytosol] + H2O [cytosol] + Sucrose [periplasm] → ADP [cytosol] + H+ [cytosol] + Phosphate [cytosol] + Sucrose [cytosol]. Sucrose ABC transporter (periplasm), encoded by k141_14_124 and k141_34_51 and k141_51_121.
- Phosphoenolpyruvate [cytosol] + Sucrose [extracellular space] → Pyruvate [cytosol] + Sucrose 6-phosphate [cytosol]. Sucrose transport via PEP:Pyr PTS, encoded by k141_13_16 or k141_34_87 or (k141_13_16 and k141_34_87).
- ATP [cytosol] + H2O [cytosol] + Sulfate [extracellular space] → ADP [cytosol] + H+ [cytosol] + Phosphate [cytosol] + Sulfate [cytosol]. Sulfate transport via ABC system (EC 3.6.3.25), encoded by k141_34_221 or k141_37_176.
- Sulfur [extracellular space] ⇌ Sulfur [cytosol]. Sulfur diffusion, spontaneous (no gene).
- Succinate [cytosol] + L-tartrate [extracellular space] ⇌ Succinate [extracellular space] + L-tartrate [cytosol]. Tartrate/succinate antiporter, no gene assigned.
- ATP [cytosol] + H2O [cytosol] + Taurine [extracellular space] → ADP [cytosol] + H+ [cytosol] + Phosphate [cytosol] + Taurine [cytosol]. Taurine transport via ABC system (EC 3.6.3.36), encoded by k141_17_32 or k141_29_55.
- H+ [extracellular space] + L-Threonine [extracellular space] → H+ [cytosol] + L-Threonine [cytosol]. L threonine reversible transport via proton symport, encoded by k141_34_21.
- ATP [cytosol] + H2O [cytosol] + Trehalose [extracellular space] → ADP [cytosol] + H+ [cytosol] + Phosphate [cytosol] + Trehalose [cytosol]. Trehalose  transport via ABC system, encoded by k141_34_51 or (k141_14_124 and k141_51_121).
- Phosphoenolpyruvate [cytosol] + Trehalose [extracellular space] → Pyruvate [cytosol] + Alpha,alpha'-Trehalose 6-phosphate [cytosol]. Trehalose transport via PEP:Pyr PTS (EC 2.7.1.69), encoded by k141_34_87.
- H+ [extracellular space] + L-Tryptophan [extracellular space] → H+ [cytosol] + L-Tryptophan [cytosol]. L tryptophan reversible transport via proton symport, encoded by k141_34_17 or k141_34_21.
- ATP [cytosol] + H2O [cytosol] + Thiosulfate [extracellular space] → ADP [cytosol] + H+ [cytosol] + Phosphate [cytosol] + Thiosulfate [cytosol]. Thiosulfate transport via ABC system (EC 3.6.3.25), encoded by k141_37_176.
- H+ [extracellular space] + L-Tyrosine [extracellular space] → H+ [cytosol] + L-Tyrosine [cytosol]. L tyrosine reversible transport via proton symport, encoded by k141_34_17 or k141_34_21.
- H+ [extracellular space] + Uracil [extracellular space] → H+ [cytosol] + Uracil [cytosol]. Uracil transport in via proton symport, encoded by k141_40_21.
- ATP [cytosol] + H2O [cytosol] + L-Valine [extracellular space] → ADP [cytosol] + H+ [cytosol] + Phosphate [cytosol] + L-Valine [cytosol]. L-valine transport via ABC system, encoded by k141_18_53 or k141_20_4 or k141_22_53 or k141_34_19 or (k141_32_11 and k141_32_12).
- H+ [extracellular space] + L-Valine [extracellular space] → H+ [cytosol] + L-Valine [cytosol]. L valine reversible transport via proton symport, encoded by k141_29_79 or k141_37_192 or k141_8_22 or (k141_8_21 and k141_8_22).
- H+ [extracellular space] + Xanthine [extracellular space] → H+ [cytosol] + Xanthine [cytosol]. Xanthine transport in via proton symport, encoded by k141_40_42.
- ATP [cytosol] + H2O [cytosol] + Xylotriose [extracellular space] → ADP [cytosol] + H+ [cytosol] + Phosphate [cytosol] + Xylotriose [cytosol]. Xylotriose ABC transport, encoded by k141_40_47.
- ATP [cytosol] + H2O [cytosol] + Xylan (4 backbone units, 1 glcur side chain) [extracellular space] → ADP [cytosol] + H+ [cytosol] + Phosphate [cytosol] + Xylan (4 backbone units, 1 glcur side chain) [cytosol]. Oligo-xylan ABC transport, encoded by k141_40_47 or (k141_3_16 and k141_51_101 and k141_51_53).
- ATP [cytosol] + H2O [cytosol] + Xylobiose [extracellular space] → ADP [cytosol] + H+ [cytosol] + Phosphate [cytosol] + Xylobiose [cytosol]. Xylobiose ABC transport, encoded by k141_40_47.
- ATP [cytosol] + H2O [cytosol] + D-Xylose [extracellular space] → ADP [cytosol] + H+ [cytosol] + Phosphate [cytosol] + D-Xylose [cytosol]. D-xylose transport via ABC system, encoded by k141_40_47 or (k141_22_66 and k141_8_47) or (k141_3_16 and k141_51_101 and k141_51_53).
- H+ [extracellular space] + D-Xylose [extracellular space] → H+ [cytosol] + D-Xylose [cytosol]. D-xylose transport in via proton symport, encoded by k141_13_17 or k141_34_50.
- Folate [extracellular space] → Folate [cytosol]. Facilitated diffusion, encoded by k141_18_87.
- R Acetoin [extracellular space] + ATP [cytosol] + H2O [cytosol] → R Acetoin [cytosol] + ADP [cytosol] + H+ [cytosol] + Phosphate [cytosol]. Acetoin transport via ABC system, encoded by k141_46_33 or (k141_37_174 and k141_37_176 and k141_37_80).
- R Acetoin [cytosol] + ATP [cytosol] + H2O [cytosol] → R Acetoin [extracellular space] + ADP [cytosol] + H+ [cytosol] + Phosphate [cytosol]. Acetoin efflux  via ABC system, encoded by k141_37_174 and k141_37_176 and k141_37_80.
- Cadmium [cytosol] + H+ [extracellular space] + Potassium [extracellular space] → Cadmium [extracellular space] + H+ [cytosol] + Potassium [cytosol]. Cadminum transport out via antiport, encoded by k141_51_143.
- Potassium [extracellular space] ⇌ Potassium [cytosol]. Potassium transport via uniport (facilitated diffusion), encoded by k141_14_115.
- Potassium [cytosol] + Ammonium [extracellular space] → Potassium [extracellular space] + Ammonium [cytosol]. Ammonium transport out via K+ antiport, encoded by k141_30_11.
- H+ [extracellular space] + Potassium [extracellular space] + Zinc [cytosol] → H+ [cytosol] + Potassium [cytosol] + Zinc [extracellular space]. Zinc transport out via antiport, encoded by k141_51_143.
- ATP [cytosol] + H2O [cytosol] + Zinc [extracellular space] → ADP [cytosol] + H+ [cytosol] + Phosphate [cytosol] + Zinc [cytosol]. Zinc transport via ABC system (EC 3.6.3.5), encoded by k141_29_55 or k141_29_59 or k141_34_89 or k141_37_40 or k141_37_80 or k141_3_20.
- Co2+ [cytosol] ⇌ Co2+ [extracellular space]. Cobalt (Co+2) transport via diffusion (extracellular to cytoplasm), encoded by k141_29_26.
- ATP [cytosol] + Co2+ [extracellular space] + H2O [cytosol] → ADP [cytosol] + Co2+ [cytosol] + H+ [cytosol] + Phosphate [cytosol]. Cobalt transport via ABC system, encoded by k141_18_87 or k141_29_59 or k141_37_112.
- ATP [cytosol] + Copper [extracellular space] + H2O [cytosol] → ADP [cytosol] + Copper [cytosol] + H+ [cytosol] + Phosphate [cytosol]. Copper transport via ABC system (EC 3.6.3.4), encoded by k141_34_89.
- ATP [cytosol] + Copper [cytosol] + H2O [cytosol] → ADP [cytosol] + Copper [extracellular space] + H+ [cytosol] + Phosphate [cytosol]. Copper export via ATPase (EC 3.6.3.4), encoded by k141_34_89.
- ATP [cytosol] + H2O [cytosol] + Magnesium [extracellular space] → ADP [cytosol] + H+ [cytosol] + Magnesium [cytosol] + Phosphate [cytosol]. Magnesium transport via ABC system (EC 3.6.3.2), encoded by k141_29_26.
- Magnesium [cytosol] ⇌ Magnesium [extracellular space]. Magnesium transport in/out via permease (no H+), encoded by k141_29_26.
- ATP [cytosol] + H2O [cytosol] + Manganese [extracellular space] → ADP [cytosol] + H+ [cytosol] + Manganese [cytosol] + Phosphate [cytosol]. Manganese transport via ABC system (EC 3.6.3.35), encoded by k141_29_67 or k141_37_40 or k141_37_80.
- ATP [cytosol] + H2O [cytosol] + Manganese [cytosol] → ADP [cytosol] + H+ [cytosol] + Manganese [extracellular space] + Phosphate [cytosol]. T0034b (EC 3.6.3.35), encoded by k141_37_40.
- H+ [extracellular space] + Manganese [extracellular space] → H+ [cytosol] + Manganese [cytosol]. Manganese transport in via proton symport, encoded by k141_17_5.
- 2 H+ [extracellular space] + Manganese [cytosol] → 2 H+ [cytosol] + Manganese [extracellular space]. Mn2t, encoded by k141_17_5.
- ATP [cytosol] + H2O [cytosol] + Molybdate [extracellular space] → ADP [cytosol] + H+ [cytosol] + Molybdate [cytosol] + Phosphate [cytosol]. Molybdate transport via ABC system (EC 3.6.3.29), encoded by k141_18_81.
- ATP [cytosol] + H2O [cytosol] + Molybdate [cytosol] → ADP [cytosol] + H+ [cytosol] + Molybdate [extracellular space] + Phosphate [cytosol]. T06232b (EC 3.6.3.29), encoded by k141_18_81.
- ATP [cytosol] + H2O [cytosol] + D-Ribose [extracellular space] → ADP [cytosol] + H+ [cytosol] + Phosphate [cytosol] + D-Ribose [cytosol]. D-ribose transport via ABC system (EC 3.6.3.17), encoded by (k141_14_124 and k141_51_121) or (k141_22_67 and k141_8_46) or (k141_22_68 and k141_8_46) or (k141_2_6 and k141_34_51) or (k141_22_65 and k141_22_66 and k141_22_68) or (k141_22_65 and k141_22_67 and k141_8_46) or (k141_22_65 and k141_22_68 and k141_8_46) or (k141_14_124 and k141_17_14 and k141_51_120 and k141_51_121).
- ATP [cytosol] + H2O [cytosol] + D-Ribose [cytosol] → ADP [cytosol] + H+ [cytosol] + Phosphate [cytosol] + D-Ribose [extracellular space]. D ribose transport out via ABC system, encoded by k141_22_65 and k141_22_68 and k141_8_46.